Fatty acid activation in an organism or community that the file does not name
Subsystem of CP076683 (sDiegoMart/coralme), a genome-scale metabolic model of an organism or community that the file does not name. It holds 3 reactions and 4 genes.
The model file names no subsystems; reactions are grouped by the subsystem or pathway that their identifiers have in BiGG, VMH, KEGG or MetaCyc, so a group may be only a fragment of its pathway.

reaction | equation | compartment | EC | gene rule | PMID
FACOAL160: Fatty acid  CoA ligase  hexadecanoate | ATP + CoA + Hexadecanoate (n-C16:0) => AMP + Diphosphate + Palmitoyl-CoA (n-C16:0CoA) | cytosol | 6.2.1.3, 6.2.1.- | G_PA14_21370 or G_PA14_21340 or G_PA14_31470 or G_PA14_13110 | -
FACOAL161: Fatty acid  CoA ligase  hexadecenoate | ATP + CoA + Hexadecenoate (n-C16:1) => AMP + Diphosphate + Hexadecenoyl-CoA (n-C16:1CoA) | cytosol | 6.2.1.-, 6.2.1.3 | G_PA14_21370 or G_PA14_21340 or G_PA14_31470 or G_PA14_13110 | -
FACOAL181: Fatty acid  CoA ligase  octadecenoate | ATP + CoA + Octadecenoate (n-C18:1) => AMP + Diphosphate + Octadecenoyl-CoA (n-C18:1CoA) | cytosol | 6.2.1.-, 6.2.1.3 | G_PA14_21370 or G_PA14_21340 or G_PA14_31470 or G_PA14_13110 | -

Genes: G_PA14_21370, G_PA14_21340, G_PA14_31470, G_PA14_13110